# 2-Oxocarboxylic acid metabolism - Helicobacter enhydrae
KEGG pathway het01210
Organism: Helicobacter enhydrae (Prokaryotes > Bacteria > Campylobacterota > Helicobacter)
The steps and any description are KEGG's general ones. This genome's genes are matched to them by orthology.
Class: Pathway map

2-Oxocarboxylic acids, also called 2-oxo acids and alpha-keto acids, are the most elementary set of metabolites that includes pyruvate (2-oxopropanoate), 2-oxobutanoate, oxaloacetate (2-oxosuccinate) and 2-oxoglutarate. This diagram illustrates the architecture of chain extension and modification reaction modules for 2-oxocarboxylic acids. The chain extension module RM001 is a tricarboxylic pathway where acetyl-CoA derived carbon is used to extend the chain length by one. The chain modification modules RM002 (including RM032) and RM033, together with a reductive amination step (RC00006 or RC00036), generate basic and branched-chain amino acids, respectively. The modification module RM030 is used in the biosynthesis of glucosinolates, a class of plant secondary metabolites, for conversion to oxime followed by addition of thio-glucose moiety. Furthermore, the chain extension from 2-oxoadipate to 2-oxosuberate is followed by coenzyme B biosynthesis in methonogenic archaea.

Ornithine biosynthesis, glutamate => ornithine (module M00028, complete in this genome):
Step 1: L-Glutamate => N-Acetyl-L-glutamate. Acetyl-CoA + L-Glutamate <=> CoA + N-Acetyl-L-glutamate (R00259, EC 2.3.1.1). Catalysed by amino-acid N-acetyltransferase: BBW65_01130; glutamate N-acetyltransferase / amino-acid N-acetyltransferase: BBW65_02750.
Step 2: N-Acetyl-L-glutamate => N-Acetyl-L-glutamate 5-phosphate. ATP + N-Acetyl-L-glutamate <=> ADP + N-Acetyl-L-glutamate 5-phosphate (R02649, EC 2.7.2.8). Catalysed by acetylglutamate kinase: BBW65_03365.
Step 3: N-Acetyl-L-glutamate 5-phosphate => N-Acetyl-L-glutamate 5-semialdehyde. N-Acetyl-L-glutamate 5-semialdehyde + Orthophosphate + NADP+ <=> N-Acetyl-L-glutamate 5-phosphate + NADPH + H+ (R03443, EC 1.2.1.38). Catalysed by N-acetyl-gamma-glutamyl-phosphate reductase: BBW65_06240.
Step 4: N-Acetyl-L-glutamate 5-semialdehyde => N-Acetylornithine. N-Acetylornithine + 2-Oxoglutarate <=> N-Acetyl-L-glutamate 5-semialdehyde + L-Glutamate (R02283, EC 2.6.1.11). Catalysed by acetylornithine/N-succinyldiaminopimelate aminotransferase: BBW65_00240.
Step 5: N-Acetylornithine => L-Ornithine. N-Acetylornithine + L-Glutamate <=> L-Ornithine + N-Acetyl-L-glutamate (R02282, EC 2.3.1.35). Catalysed by glutamate N-acetyltransferase / amino-acid N-acetyltransferase: BBW65_02750.

Further reactions:
(S)-2-Acetolactate <=> 3-Hydroxy-3-methyl-2-oxobutanoic acid (R05071, EC 1.1.1.86). Catalysed by ketol-acid reductoisomerase: BBW65_05005.
3-Hydroxy-3-methyl-2-oxobutanoic acid => (R)-2,3-Dihydroxy-3-methylbutanoate. (R)-2,3-Dihydroxy-3-methylbutanoate + NADP+ <=> 3-Hydroxy-3-methyl-2-oxobutanoic acid + NADPH + H+ (R04440, EC 1.1.1.86). Catalysed by ketol-acid reductoisomerase: BBW65_05005.
(S)-2-Aceto-2-hydroxybutanoate <=> (R)-3-Hydroxy-3-methyl-2-oxopentanoate (R05069, EC 1.1.1.86). Catalysed by ketol-acid reductoisomerase: BBW65_05005.
(R)-3-Hydroxy-3-methyl-2-oxopentanoate => (R)-2,3-Dihydroxy-3-methylpentanoate. (R)-2,3-Dihydroxy-3-methylpentanoate + NADP+ <=> (R)-3-Hydroxy-3-methyl-2-oxopentanoate + NADPH + H+ (R05068, EC 1.1.1.86). Catalysed by ketol-acid reductoisomerase: BBW65_05005.
L-Aspartate => 4-Phospho-L-aspartate. ATP + L-Aspartate <=> ADP + 4-Phospho-L-aspartate (R00480, EC 2.7.2.4). Catalysed by aspartate kinase: BBW65_06855.
4-Phospho-L-aspartate => L-Aspartate 4-semialdehyde. L-Aspartate 4-semialdehyde + Orthophosphate + NADP+ <=> 4-Phospho-L-aspartate + NADPH + H+ (R02291, EC 1.2.1.11). Catalysed by aspartate-semialdehyde dehydrogenase: BBW65_06100.
Links 2-Oxoglutarate + L-Phenylalanine and L-Glutamate + Phenylpyruvate. L-Phenylalanine + 2-Oxoglutarate <=> Phenylpyruvate + L-Glutamate (R00694, EC 2.6.1.1). Catalysed by aspartate aminotransferase: BBW65_02125.
Links 2-Oxoglutarate + L-Tyrosine and L-Glutamate + 3-(4-Hydroxyphenyl)pyruvate. L-Tyrosine + 2-Oxoglutarate <=> 3-(4-Hydroxyphenyl)pyruvate + L-Glutamate (R00734, EC 2.6.1.1). Catalysed by aspartate aminotransferase: BBW65_02125.
2-Oxoglutarate => Succinyl-CoA. 2 Reduced ferredoxin + Succinyl-CoA + CO2 + 2 H+ <=> 2 Oxidized ferredoxin + 2-Oxoglutarate + CoA (R01197, EC 1.2.7.11, 1.2.7.3). Catalysed by 2-oxoglutarate/2-oxoacid ferredoxin oxidoreductase subunit alpha: BBW65_02565; 2-oxoglutarate/2-oxoacid ferredoxin oxidoreductase subunit beta: BBW65_02560; 2-oxoglutarate ferredoxin oxidoreductase subunit delta: oorD (BBW65_02570); 2-oxoglutarate ferredoxin oxidoreductase subunit gamma: oorC (BBW65_02555).
Pyruvate => Acetyl-CoA. 2 Reduced ferredoxin + Acetyl-CoA + CO2 + 2 H+ <=> 2 Oxidized ferredoxin + Pyruvate + CoA (R01196, EC 1.2.7.1, 1.2.7.11). Catalysed by pyruvate ferredoxin oxidoreductase alpha subunit: BBW65_00545; pyruvate ferredoxin oxidoreductase beta subunit: BBW65_00550; pyruvate ferredoxin oxidoreductase delta subunit: porD (BBW65_00540); pyruvate ferredoxin oxidoreductase gamma subunit: porC (BBW65_00535); 2-oxoglutarate/2-oxoacid ferredoxin oxidoreductase subunit alpha: BBW65_02565; 2-oxoglutarate/2-oxoacid ferredoxin oxidoreductase subunit beta: BBW65_02560.
Pyruvate => Acetyl-CoA. Pyruvate + CoA + Oxidized flavodoxin <=> Acetyl-CoA + CO2 + Reduced flavodoxin (R10866, EC 1.2.8.1). Catalysed by pyruvate synthase (flavodoxin) subunit C: porC; pyruvate synthase (flavodoxin) subunit D: porD.
2-Oxobutanoate => Propanoyl-CoA. 2 Oxidized ferredoxin + 2-Oxobutanoate + CoA <=> 2 Reduced ferredoxin + Propanoyl-CoA + CO2 + 2 H+ (R01199, EC 1.2.7.1). Catalysed by pyruvate ferredoxin oxidoreductase alpha subunit: BBW65_00545; pyruvate ferredoxin oxidoreductase beta subunit: BBW65_00550; pyruvate ferredoxin oxidoreductase delta subunit: porD; pyruvate ferredoxin oxidoreductase gamma subunit: porC.
Oxaloacetate <=> L-Aspartate. L-Aspartate + 2-Oxoglutarate <=> Oxaloacetate + L-Glutamate (R00355, EC 2.6.1.1). Catalysed by aspartate aminotransferase: BBW65_02125.

Modules complete in this genome:
Ornithine biosynthesis, glutamate => ornithine (M00028)
Pyruvate oxidation, pyruvate => acetyl-CoA (M00307)

Related pathways:
Citrate cycle (TCA cycle); Arginine biosynthesis; Alanine, aspartate and glutamate metabolism; Glycine, serine and threonine metabolism; Cysteine and methionine metabolism; Valine, leucine and isoleucine biosynthesis; Lysine biosynthesis; Pyruvate metabolism; Propanoate metabolism; Methane metabolism
